One subsystem of PlantCoreMetabolism v1.3.0 (NAMlab/PlantEd), a genome-scale metabolic model of an organism or community that the file does not name: 18 reactions.

1. 2-ISOPROPYLMALATESYN-RXN:NIL, EC 2.3.3.13
   H2O + 2-KETO-ISOVALERATE + ACETYL-COA => H+ + 3-CARBOXY-3-HYDROXY-ISOCAPROATE + CO-A  (plastid)

2. 3-ISOPROPYLMALISOM-RXN:NIL, EC 4.2.1.33
   3-CARBOXY-3-HYDROXY-ISOCAPROATE => CPD-9451 + H2O  (plastid)

3. RXN-8991:NIL, EC 4.2.1.33
   H2O + CPD-9451 => 2-D-THREO-HYDROXY-3-CARBOXY-ISOCAPROATE  (plastid)

4. 3-ISOPROPYLMALDEHYDROG-RXN:3-isopropylmalate dehydrogenase, EC 1.1.1.85
   NAD + 2-D-THREO-HYDROXY-3-CARBOXY-ISOCAPROATE => CPD-7100 + H+ + NADH  (plastid)

5. RXN-7800:NIL
   H+ + CPD-7100 => CARBON-DIOXIDE + 2K-4CH3-PENTANOATE  (plastid)

6. BRANCHED-CHAINAMINOTRANSFERLEU-RXN:Branched-chain amino acid aminotransferase, EC 2.6.1.42
   LEU + 2-KETOGLUTARATE <=> GLT + 2K-4CH3-PENTANOATE  (plastid)

7. 2-ISOPROPYLMALATESYN-RXN:NIL, EC 2.3.3.13
   2-KETO-ISOVALERATE + ACETYL-COA + H2O => 3-CARBOXY-3-HYDROXY-ISOCAPROATE + H+ + CO-A  (plastid)

8. 3-ISOPROPYLMALISOM-RXN:NIL, EC 4.2.1.33
   3-CARBOXY-3-HYDROXY-ISOCAPROATE => CPD-9451 + H2O  (plastid)

9. RXN-8991:NIL, EC 4.2.1.33
   H2O + CPD-9451 => 2-D-THREO-HYDROXY-3-CARBOXY-ISOCAPROATE  (plastid)

10. 3-ISOPROPYLMALDEHYDROG-RXN:3-isopropylmalate dehydrogenase, EC 1.1.1.85
   2-D-THREO-HYDROXY-3-CARBOXY-ISOCAPROATE + NAD => CPD-7100 + H+ + NADH  (plastid)

11. RXN-7800:NIL
   CPD-7100 + H+ => 2K-4CH3-PENTANOATE + CARBON-DIOXIDE  (plastid)

12. BRANCHED-CHAINAMINOTRANSFERLEU-RXN:Branched-chain amino acid aminotransferase, EC 2.6.1.42
   LEU + 2-KETOGLUTARATE <=> GLT + 2K-4CH3-PENTANOATE  (plastid)

13. 2-ISOPROPYLMALATESYN-RXN:NIL, EC 2.3.3.13
   2-KETO-ISOVALERATE + ACETYL-COA + H2O => 3-CARBOXY-3-HYDROXY-ISOCAPROATE + H+ + CO-A  (plastid)

14. 3-ISOPROPYLMALISOM-RXN:NIL, EC 4.2.1.33
   3-CARBOXY-3-HYDROXY-ISOCAPROATE => CPD-9451 + H2O  (plastid)

15. RXN-8991:NIL, EC 4.2.1.33
   H2O + CPD-9451 => 2-D-THREO-HYDROXY-3-CARBOXY-ISOCAPROATE  (plastid)

16. 3-ISOPROPYLMALDEHYDROG-RXN:3-isopropylmalate dehydrogenase, EC 1.1.1.85
   2-D-THREO-HYDROXY-3-CARBOXY-ISOCAPROATE + NAD => CPD-7100 + H+ + NADH  (plastid)

17. RXN-7800:NIL
   CPD-7100 + H+ => 2K-4CH3-PENTANOATE + CARBON-DIOXIDE  (plastid)

18. BRANCHED-CHAINAMINOTRANSFERLEU-RXN:Branched-chain amino acid aminotransferase, EC 2.6.1.42
   LEU + 2-KETOGLUTARATE <=> GLT + 2K-4CH3-PENTANOATE  (plastid)

Subsystem: leucinebiosynthesis